curcuminoid biosynthesis in an organism or community that the file does not name
Subsystem of B_wexlerae (DriesClose/Validation-PaRMMoSaHN), a genome-scale metabolic model of an organism or community that the file does not name. It holds 3 reactions and 2 genes.

reaction | equation | compartment | EC | gene rule | PMID
rxn01426_c0: S-Adenosyl-L-methionine:caffeoyl-CoA 3-O-methyltransferase | S-Adenosyl-L-methionine + Caffeoyl-CoA ⇌ H+ + S-Adenosyl-homocysteine + Feruloyl-CoA | cytosol | 2.1.1.104 | KMAKEL_15110 | -
rxn04432_c0: S-adenosyl-L-methionine:caffeoyl-CoA 3-O-methyltransferase | S-Adenosyl-L-methionine + 5-Hydroxyferuloyl-CoA ⇌ 2 H+ + S-Adenosyl-homocysteine + Sinapoyl-CoA | cytosol | 2.1.1.104 | KMAKEL_15110 | -
rxn01571_c0: Ferulate:CoA ligase (AMP-forming) | ATP + CoA + Ferulate → PPi + H+ + AMP + Feruloyl-CoA | cytosol | 6.2.1.34 | KMAKEL_13825 | -